One subsystem of SRR9220221.asm1 (Gibbons-Lab/2021_microbiome_course_data), a genome-scale metabolic model of an organism or community that the file does not name: 7 reactions and 10 genes.
The model file names no subsystems; reactions are grouped by the subsystem or pathway that their identifiers have in BiGG, VMH, KEGG or MetaCyc, so a group may be only a fragment of its pathway.

1. Acyl-CoA dehydrogenase (butanoyl-CoA), EC 1.3.1.44, 1.3.1.9, 1.3.99.2
   Crotonoyl-CoA + H+ + NADH → Butanoyl-CoA + NAD+  (cytosol)
   Genes: k141_273_72

2. Acyl-CoA dehydrogenase (hexanoyl-CoA), EC 1.3.1.44
   H+ + Trans-Hex-2-enoyl-CoA + NADH ⇌ Hexanoyl-CoA (n-C6:0CoA) + NAD+  (cytosol)
   Genes: k141_211_80 or k141_273_72

3. Acyl-CoA dehydrogenase (octanoyl-CoA), EC 1.3.99.3
   NAD+ + Octanoyl-CoA (n-C8:0CoA) ⇌ H+ + NADH + Trans-Oct-2-enoyl-CoA  (cytosol)
   Genes: k141_211_80 or k141_273_72

4. Fatty acid  CoA ligase  tetradecanoate
   ATP + CoA + Tetradecanoate (n-C14:0) → AMP + Diphosphate + Tetradecanoyl-CoA (n-C14:0CoA)  (cytosol)
   Genes: k141_103_112 or k141_103_6 or k141_10_18 or k141_169_13 or k141_174_22

5. Acyl-CoA dehydrogenase (tetradecanoyl-CoA), EC 1.3.99.3
   NAD+ + Tetradecanoyl-CoA (n-C14:0CoA) ⇌ H+ + NADH + Trans-Tetradec-2-enoyl-CoA  (cytosol)
   Genes: k141_211_80 or k141_273_72

6. 3 hydroxyacyl CoA dehydratase  3 hydroxybutanoyl CoA
   (S)-3-Hydroxybutanoyl-CoA ⇌ (R)-3-Hydroxybutyryl-CoA  (cytosol)
   Genes: k141_109_157 or k141_65_91

7. R hydroxy acyl CoA thioesterase  C40
   (R)-3-Hydroxybutyryl-CoA + H2O → (R)-3-Hydroxybutanoate + CoA + H+  (cytosol)
   Genes: k141_225_9

Genes: k141_273_72, k141_211_80, k141_103_112, k141_103_6, k141_10_18, k141_169_13, k141_174_22, k141_109_157, k141_65_91, k141_225_9

Subsystem: Fatty Acid Degradation